# Biosynthesis of cofactors - Crystallibacter crystallopoietes
KEGG pathway acry01240
Organism: Crystallibacter crystallopoietes (Prokaryotes > Bacteria > Actinomycetota > Crystallibacter)
Genes are placed on KEGG's reference pathway by orthology. The organism may not use every step.
Class: Pathway map

Tetrahydrofolate biosynthesis, GTP => THF (module M00126, complete in this genome):
(1) GTP => Formamidopyrimidine nucleoside triphosphate. GTP + H2O <=> Formamidopyrimidine nucleoside triphosphate (R00428, EC 3.5.4.16). Catalysed by GTP cyclohydrolase IA: AC20117_07770.
(2) Formamidopyrimidine nucleoside triphosphate => 2,5-Diaminopyrimidine nucleoside triphosphate. Formamidopyrimidine nucleoside triphosphate + H2O <=> 2,5-Diaminopyrimidine nucleoside triphosphate + Formate (R05046, EC 3.5.4.16). Catalysed by GTP cyclohydrolase IA: AC20117_07770.
(3) 2,5-Diaminopyrimidine nucleoside triphosphate <=> 2,5-Diamino-6-(5'-triphosphoryl-3',4'-trihydroxy-2'-oxopentyl)-amino-4-oxopyrimidine (R05048, EC 3.5.4.16). Catalysed by GTP cyclohydrolase IA: AC20117_07770.
(4) 2,5-Diamino-6-(5'-triphosphoryl-3',4'-trihydroxy-2'-oxopentyl)-amino-4-oxopyrimidine => 7,8-Dihydroneopterin 3'-triphosphate. 7,8-Dihydroneopterin 3'-triphosphate + H2O <=> 2,5-Diamino-6-(5'-triphosphoryl-3',4'-trihydroxy-2'-oxopentyl)-amino-4-oxopyrimidine (R04639, EC 3.5.4.16). Catalysed by GTP cyclohydrolase IA: AC20117_07770.
(5) 7,8-Dihydroneopterin 3'-triphosphate => Dihydroneopterin phosphate. Reaction R04638. No gene is listed for this step.
(6) Dihydroneopterin phosphate => 7,8-Dihydroneopterin. Reaction R04621. No gene is listed for this step.
Alternative to steps 5-6: 7,8-Dihydroneopterin 3'-triphosphate => 7,8-Dihydroneopterin. 7,8-Dihydroneopterin 3'-triphosphate + 3 H2O <=> 7,8-Dihydroneopterin + 3 Orthophosphate (R04620, EC 3.1.3.1). Catalysed by alkaline phosphatase D: AC20117_06225.
(7) 7,8-Dihydroneopterin => 6-(Hydroxymethyl)-7,8-dihydropterin. 7,8-Dihydroneopterin <=> Glycolaldehyde + 6-(Hydroxymethyl)-7,8-dihydropterin (R03504, EC 4.1.2.25). Catalysed by 7,8-dihydroneopterin aldolase/epimerase/oxygenase: AC20117_07780.
(8) 6-(Hydroxymethyl)-7,8-dihydropterin => 6-Hydroxymethyl-7,8-dihydropterin diphosphate. ATP + 6-(Hydroxymethyl)-7,8-dihydropterin <=> AMP + 6-Hydroxymethyl-7,8-dihydropterin diphosphate (R03503, EC 2.7.6.3). Catalysed by 2-amino-4-hydroxy-6-hydroxymethyldihydropteridine diphosphokinase: AC20117_07785.
(9) From the product of step 7: 6-(Hydroxymethyl)-7,8-dihydropterin => Dihydropteroate. 6-(Hydroxymethyl)-7,8-dihydropterin + 4-Aminobenzoate <=> Dihydropteroate + H2O (R03066, EC 2.5.1.15). Catalysed by dihydropteroate synthase: AC20117_00360, AC20117_07775.
(10) From the product of step 8: 6-Hydroxymethyl-7,8-dihydropterin diphosphate => Dihydropteroate. 6-Hydroxymethyl-7,8-dihydropterin diphosphate + 4-Aminobenzoate <=> Diphosphate + Dihydropteroate (R03067, EC 2.5.1.15). Catalysed by dihydropteroate synthase: AC20117_00360, AC20117_07775.
(11) Dihydropteroate => Dihydrofolate. ATP + Dihydropteroate + L-Glutamate <=> ADP + Orthophosphate + Dihydrofolate (R02237, EC 6.3.2.12, 6.3.2.17). Catalysed by dihydrofolate synthase / folylpolyglutamate synthase: AC20117_19585.
(12) Dihydrofolate <=> Tetrahydrofolate. Tetrahydrofolate + NAD+ <=> Dihydrofolate + NADH + H+ (R00936, EC 1.5.1.3). Catalysed by dihydrofolate reductase: AC20117_01815. Alternatively: Tetrahydrofolate + NADP+ <=> Dihydrofolate + NADPH + H+ (R00939, EC 1.5.1.3). Catalysed by dihydrofolate reductase: AC20117_01815.

Pyrimidine ribonucleotide biosynthesis, UMP => UDP/UTP,CDP/CTP (module M00052, complete in this genome):
(1) UMP <=> UDP. ATP + UMP <=> ADP + UDP (R00158, EC 2.7.4.22). Catalysed by uridylate kinase: AC20117_16425.
(2) UDP <=> UTP. ATP + UDP <=> ADP + UTP (R00156, EC 2.7.4.6). Catalysed by nucleoside-diphosphate kinase: AC20117_19575.
(3) UTP => CTP. ATP + UTP + Ammonia <=> ADP + Orthophosphate + CTP (R00571, EC 6.3.4.2). Catalysed by CTP synthase: AC20117_17060. Alternatively: ATP + UTP + L-Glutamine + H2O <=> ADP + Orthophosphate + CTP + L-Glutamate (R00573, EC 6.3.4.2). Catalysed by CTP synthase: AC20117_17060.
(4) CTP <=> CDP. ATP + CDP <=> ADP + CTP (R00570, EC 2.7.4.6). Catalysed by nucleoside-diphosphate kinase: AC20117_19575.

NAD biosynthesis, aspartate => quinolinate => NAD (module M00115, complete in this genome):
(1) L-Aspartate => Iminoaspartate. L-Aspartate + Oxygen <=> Iminoaspartate + Hydrogen peroxide (R00481, EC 1.4.3.16). Catalysed by L-aspartate oxidase: AC20117_21365.
(2) Iminoaspartate => Quinolinate. Quinolinate + 2 H2O + Orthophosphate <=> Iminoaspartate + Glycerone phosphate (R04292, EC 2.5.1.72). Catalysed by quinolinate synthase: AC20117_21370.
(3) Quinolinate => Nicotinate D-ribonucleotide. Nicotinate D-ribonucleotide + Diphosphate + CO2 <=> Quinolinate + 5-Phospho-alpha-D-ribose 1-diphosphate (R03348, EC 2.4.2.19). Catalysed by nicotinate-nucleotide pyrophosphorylase (carboxylating): AC20117_21360.
(4) Nicotinate D-ribonucleotide => Deamino-NAD+. ATP + Nicotinate D-ribonucleotide <=> Diphosphate + Deamino-NAD+ (R03005, EC 2.7.7.18). Catalysed by nicotinate-nucleotide adenylyltransferase: AC20117_19525.
(5) Deamino-NAD+ => NAD+. ATP + Deamino-NAD+ + Ammonia <=> AMP + Diphosphate + NAD+ (R00189, EC 6.3.1.5). Catalysed by NAD+ synthase: AC20117_08225.

Pantothenate biosynthesis, valine/L-aspartate => pantothenate (module M00119, complete in this genome):
(1) L-Valine <=> 3-Methyl-2-oxobutanoic acid. L-Valine + 2-Oxoglutarate <=> 3-Methyl-2-oxobutanoic acid + L-Glutamate (R01214, EC 2.6.1.42). Catalysed by branched-chain amino acid aminotransferase: AC20117_06805, AC20117_20345.
(2) 3-Methyl-2-oxobutanoic acid => 2-Dehydropantoate. 5,10-Methylenetetrahydrofolate + 3-Methyl-2-oxobutanoic acid + H2O <=> Tetrahydrofolate + 2-Dehydropantoate (R01226, EC 2.1.2.11). Catalysed by 3-methyl-2-oxobutanoate hydroxymethyltransferase: AC20117_17400.
(3) 2-Dehydropantoate => (R)-Pantoate. (R)-Pantoate + NADP+ <=> 2-Dehydropantoate + NADPH + H+ (R02472, EC 1.1.1.169). Catalysed by 2-dehydropantoate 2-reductase: AC20117_03965.
(4) New starting compound: L-Aspartate => beta-Alanine. L-Aspartate <=> beta-Alanine + CO2 (R00489, EC 4.1.1.11). Catalysed by aspartate 1-decarboxylase: AC20117_03060.
(5) (R)-Pantoate + beta-Alanine => Pantothenate. ATP + (R)-Pantoate + beta-Alanine <=> AMP + Diphosphate + Pantothenate (R02473, EC 6.3.2.1). Catalysed by pantoate--beta-alanine ligase: AC20117_07810.

Coenzyme A biosynthesis, pantothenate => CoA (module M00120, complete in this genome):
(1) Pantothenate => D-4'-Phosphopantothenate. ATP + Pantothenate <=> ADP + D-4'-Phosphopantothenate (R03018, EC 2.7.1.33). Catalysed by type I pantothenate kinase: AC20117_01265.
(2) D-4'-Phosphopantothenate => (R)-4'-Phosphopantothenoyl-L-cysteine. CTP + D-4'-Phosphopantothenate + L-Cysteine <=> CMP + Diphosphate + (R)-4'-Phosphopantothenoyl-L-cysteine (R04231, EC 6.3.2.5). Catalysed by phosphopantothenoylcysteine decarboxylase / phosphopantothenate---cysteine ligase: AC20117_19080.
(3) (R)-4'-Phosphopantothenoyl-L-cysteine => Pantetheine 4'-phosphate. (R)-4'-Phosphopantothenoyl-L-cysteine <=> Pantetheine 4'-phosphate + CO2 (R03269, EC 4.1.1.36). Catalysed by phosphopantothenoylcysteine decarboxylase / phosphopantothenate---cysteine ligase: AC20117_19080.
(4) Pantetheine 4'-phosphate => Dephospho-CoA. ATP + Pantetheine 4'-phosphate <=> Diphosphate + Dephospho-CoA (R03035, EC 2.7.7.3). Catalysed by pantetheine-phosphate adenylyltransferase: AC20117_20210.
(5) Dephospho-CoA => CoA. ATP + Dephospho-CoA <=> ADP + CoA (R00130, EC 2.7.1.24). Catalysed by dephospho-CoA kinase: AC20117_18105.

Biotin biosynthesis, pimeloyl-ACP/CoA => biotin (module M00123, complete in this genome):
(1) Pimeloyl-[acyl-carrier protein] => 8-Amino-7-oxononanoate. Pimeloyl-[acyl-carrier protein] + L-Alanine <=> 8-Amino-7-oxononanoate + Acyl-carrier protein + CO2 (R10124, EC 2.3.1.47). Catalysed by 8-amino-7-oxononanoate synthase: AC20117_11600.
(2) New starting compound: Pimeloyl-CoA => 8-Amino-7-oxononanoate. Pimeloyl-CoA + L-Alanine <=> 8-Amino-7-oxononanoate + CoA + CO2 (R03210, EC 2.3.1.47). Catalysed by 8-amino-7-oxononanoate synthase: AC20117_11600.
(3) 8-Amino-7-oxononanoate => 7,8-Diaminononanoate. S-Adenosyl-L-methionine + 8-Amino-7-oxononanoate <=> S-Adenosyl-4-methylthio-2-oxobutanoate + 7,8-Diaminononanoate (R03231, EC 2.6.1.62). Catalysed by adenosylmethionine---8-amino-7-oxononanoate aminotransferase: AC20117_11605.
(4) 7,8-Diaminononanoate => Dethiobiotin. ATP + 7,8-Diaminononanoate + CO2 <=> ADP + Orthophosphate + Dethiobiotin (R03182, EC 6.3.3.3). Catalysed by dethiobiotin synthetase: AC20117_11590.
(5) Dethiobiotin => Biotin. Dethiobiotin + Sulfur donor + 2 S-Adenosyl-L-methionine + 2 e- + 2 H+ <=> Biotin + 2 L-Methionine + 2 5'-Deoxyadenosine (R01078, EC 2.8.1.6). Catalysed by biotin synthase: AC20117_11610.

Adenine ribonucleotide biosynthesis, IMP => ADP,ATP (module M00049, complete in this genome):
(1) IMP => N6-(1,2-Dicarboxyethyl)-AMP. GTP + IMP + L-Aspartate <=> GDP + Orthophosphate + N6-(1,2-Dicarboxyethyl)-AMP (R01135, EC 6.3.4.4). Catalysed by adenylosuccinate synthase: AC20117_08325.
(2) N6-(1,2-Dicarboxyethyl)-AMP => AMP. N6-(1,2-Dicarboxyethyl)-AMP <=> Fumarate + AMP (R01083, EC 4.3.2.2). Catalysed by adenylosuccinate lyase: AC20117_05370.
(3) AMP => ADP. ATP + AMP <=> 2 ADP (R00127, EC 2.7.4.3). Catalysed by adenylate kinase: AC20117_01455.
(4) ADP => ATP. ATP + NDP <=> ADP + Nucleoside triphosphate (R00331, EC 2.7.4.6). Catalysed by nucleoside-diphosphate kinase: AC20117_19575.

C1-unit interconversion, prokaryotes (module M00140, complete in this genome):
(1) Tetrahydrofolate => 5,10-Methylenetetrahydrofolate. 5,10-Methylenetetrahydrofolate + Glycine + H2O <=> Tetrahydrofolate + L-Serine (R00945, EC 2.1.2.1). Catalysed by glycine hydroxymethyltransferase: AC20117_09560, AC20117_10975, AC20117_13585.
(2) 5,10-Methylenetetrahydrofolate <=> 5,10-Methenyltetrahydrofolate. 5,10-Methylenetetrahydrofolate + NADP+ <=> 5,10-Methenyltetrahydrofolate + NADPH (R01220, EC 1.5.1.5). Catalysed by methylenetetrahydrofolate dehydrogenase (NADP+) / methenyltetrahydrofolate cyclohydrolase: AC20117_06455, AC20117_13590.
(3) 5,10-Methenyltetrahydrofolate <=> 10-Formyltetrahydrofolate. 5,10-Methenyltetrahydrofolate + H2O <=> 10-Formyltetrahydrofolate + H+ (R01655, EC 3.5.4.9). Catalysed by methylenetetrahydrofolate dehydrogenase (NADP+) / methenyltetrahydrofolate cyclohydrolase: AC20117_06455, AC20117_13590; methenyltetrahydrofolate cyclohydrolase: AC20117_03645, AC20117_06460.
(4) 10-Formyltetrahydrofolate => Tetrahydrofolate. Tetrahydrofolate + Formate + ATP <=> ADP + Orthophosphate + 10-Formyltetrahydrofolate (R00943, EC 6.3.4.3). Catalysed by formate--tetrahydrofolate ligase: AC20117_06625.

Lipoic acid biosynthesis, plants and bacteria, octanoyl-ACP => dihydrolipoyl-E2/H (module M00881, complete in this genome):
(1) Octanoyl-[acp] => [Lipoyl-carrier protein E2]-N6-octanoyl-L-lysine. Reaction R12427. No gene is listed for this step.
(2) [Lipoyl-carrier protein E2]-N6-octanoyl-L-lysine => Enzyme N6-(dihydrolipoyl)lysine. [Lipoyl-carrier protein E2]-N6-octanoyl-L-lysine + [Fe-S] cluster scaffold protein carrying a [4Fe-4S]2+ cluster + 2 S-Adenosyl-L-methionine + 2 Reduced [2Fe-2S] ferredoxin + 8 H+ <=> Enzyme N6-(dihydrolipoyl)lysine + [Fe-S] cluster scaffold protein + 2 Hydrogen sulfide + 4 Fe2+ + 2 L-Methionine + 2 5'-Deoxyadenosine + 2 Oxidized [2Fe-2S] ferredoxin (R12423, EC 2.8.1.8). Catalysed by lipoyl synthase: AC20117_17445.
(3) From the substrate of step 1: Octanoyl-[acp] => [Glycine cleavage system H]-N6-octanoyl-L-lysine. Reaction R12428. No gene is listed for this step.
(4) [Glycine cleavage system H]-N6-octanoyl-L-lysine => Dihydrolipoylprotein. [Glycine cleavage system H]-N6-octanoyl-L-lysine + [Fe-S] cluster scaffold protein carrying a [4Fe-4S]2+ cluster + 2 S-Adenosyl-L-methionine + 2 Reduced [2Fe-2S] ferredoxin + 8 H+ <=> Dihydrolipoylprotein + [Fe-S] cluster scaffold protein + 2 Hydrogen sulfide + 4 Fe2+ + 2 L-Methionine + 2 5'-Deoxyadenosine + 2 Oxidized [2Fe-2S] ferredoxin (R12424, EC 2.8.1.8). Catalysed by lipoyl synthase: AC20117_17445.

Heme biosynthesis, plants and bacteria, glutamate => heme (module M00121, partly present):
(1) L-Glutamate => L-Glutamyl-tRNA(Glu). tRNA(Glu) + L-Glutamate + ATP <=> L-Glutamyl-tRNA(Glu) + Diphosphate + AMP (R05578, EC 6.1.1.17). Catalysed by glutamyl-tRNA synthetase: AC20117_12925, AC20117_20315.
(2) L-Glutamyl-tRNA(Glu) => (S)-4-Amino-5-oxopentanoate. L-Glutamyl-tRNA(Glu) + NADPH + H+ <=> (S)-4-Amino-5-oxopentanoate + tRNA(Glu) + NADP+ (R04109, EC 1.2.1.70). Catalysed by glutamyl-tRNA reductase: AC20117_00530.
(3) (S)-4-Amino-5-oxopentanoate => 5-Aminolevulinate. 5-Aminolevulinate <=> (S)-4-Amino-5-oxopentanoate (R02272, EC 5.4.3.8). Catalysed by glutamate-1-semialdehyde 2,1-aminomutase: AC20117_00490.
(4) 5-Aminolevulinate => Porphobilinogen. 2 5-Aminolevulinate <=> Porphobilinogen + 2 H2O (R00036, EC 4.2.1.24). Catalysed by porphobilinogen synthase: AC20117_00495.
(5) Porphobilinogen => Hydroxymethylbilane. 4 Porphobilinogen + H2O <=> Hydroxymethylbilane + 4 Ammonia (R00084, EC 2.5.1.61). Catalysed by hydroxymethylbilane synthase: AC20117_00505.
(6) Hydroxymethylbilane => Uroporphyrinogen III. Hydroxymethylbilane <=> Uroporphyrinogen III + H2O (R03165, EC 4.2.1.75). Catalysed by uroporphyrinogen-III synthase: AC20117_00500, AC20117_15915.
(7) Uroporphyrinogen III => Coproporphyrinogen III. Uroporphyrinogen III <=> Coproporphyrinogen III + 4 CO2 (R03197, EC 4.1.1.37). Catalysed by uroporphyrinogen decarboxylase: AC20117_00525.
(8) Coproporphyrinogen III => Protoporphyrinogen IX. Reaction R03220 or R06895. No gene is listed for this step.
(9) Protoporphyrinogen IX => Protoporphyrin. Protoporphyrinogen IX + 3 Oxygen <=> Protoporphyrin + 3 Hydrogen peroxide (R03222, EC 1.3.3.4). Catalysed by protoporphyrinogen/coproporphyrinogen III oxidase: AC20117_00520.
(10) Protoporphyrin => Heme. Protoporphyrin + Fe2+ <=> Heme + 2 H+ (R00310, EC 4.98.1.1). Catalysed by protoporphyrin/coproporphyrin ferrochelatase: AC20117_00510.

Riboflavin biosynthesis, plants and bacteria, GTP => riboflavin/FMN/FAD (module M00125, partly present):
(1) GTP => 2,5-Diamino-6-(5-phospho-D-ribosylamino)pyrimidin-4(3H)-one. GTP + 4 H2O <=> Formate + 2,5-Diamino-6-(5-phospho-D-ribosylamino)pyrimidin-4(3H)-one + 2 Orthophosphate (R00425, EC 3.5.4.25). Catalysed by GTP cyclohydrolase II: AC20117_17855; 3,4-dihydroxy 2-butanone 4-phosphate synthase / GTP cyclohydrolase II: AC20117_17850.
(2) 2,5-Diamino-6-(5-phospho-D-ribosylamino)pyrimidin-4(3H)-one => 5-Amino-6-(5'-phosphoribosylamino)uracil. 2,5-Diamino-6-(5-phospho-D-ribosylamino)pyrimidin-4(3H)-one + H2O <=> 5-Amino-6-(5'-phosphoribosylamino)uracil + Ammonia (R03459, EC 3.5.4.26). Catalysed by diaminohydroxyphosphoribosylaminopyrimidine deaminase / 5-amino-6-(5-phosphoribosylamino)uracil reductase: AC20117_17840.
(3) 5-Amino-6-(5'-phosphoribosylamino)uracil => 5-Amino-6-(5'-phospho-D-ribitylamino)uracil. 5-Amino-6-(5'-phospho-D-ribitylamino)uracil + NADP+ <=> 5-Amino-6-(5'-phosphoribosylamino)uracil + NADPH + H+ (R03458, EC 1.1.1.193). Catalysed by diaminohydroxyphosphoribosylaminopyrimidine deaminase / 5-amino-6-(5-phosphoribosylamino)uracil reductase: AC20117_17840.
(4) 5-Amino-6-(5'-phospho-D-ribitylamino)uracil => 5-Amino-6-(1-D-ribitylamino)uracil. Reaction R07280. No gene is listed for this step.
(5) New starting compound: D-Ribulose 5-phosphate => L-3,4-Dihydroxybutan-2-one 4-phosphate. D-Ribulose 5-phosphate <=> L-3,4-Dihydroxybutan-2-one 4-phosphate + Formate (R07281, EC 4.1.99.12). Catalysed by 3,4-dihydroxy 2-butanone 4-phosphate synthase: AC20117_17850.
(6) 5-Amino-6-(1-D-ribitylamino)uracil + L-3,4-Dihydroxybutan-2-one 4-phosphate => 6,7-Dimethyl-8-(D-ribityl)lumazine. 5-Amino-6-(1-D-ribitylamino)uracil + L-3,4-Dihydroxybutan-2-one 4-phosphate <=> 6,7-Dimethyl-8-(D-ribityl)lumazine + 2 H2O + Orthophosphate (R04457, EC 2.5.1.78). Catalysed by 6,7-dimethyl-8-ribityllumazine synthase: AC20117_17860.
(7) 6,7-Dimethyl-8-(D-ribityl)lumazine => Riboflavin. 2 6,7-Dimethyl-8-(D-ribityl)lumazine <=> Riboflavin + 5-Amino-6-(1-D-ribitylamino)uracil (R00066, EC 2.5.1.9). Catalysed by riboflavin synthase: AC20117_17845.
(8) Riboflavin => FMN. ATP + Riboflavin <=> ADP + FMN (R00549, EC 2.7.1.26). Catalysed by riboflavin kinase / FMN adenylyltransferase: AC20117_16655.
(9) FMN => FAD. ATP + FMN <=> Diphosphate + FAD (R00161, EC 2.7.7.2). Catalysed by riboflavin kinase / FMN adenylyltransferase: AC20117_16655.

Heme biosynthesis, bacteria, glutamyl-tRNA => coproporphyrin III => heme (module M00926, partly present):
(1) L-Glutamyl-tRNA(Glu) => (S)-4-Amino-5-oxopentanoate. Reaction R04109 (AC20117_00530), as in step 2 of module M00121.
(2) (S)-4-Amino-5-oxopentanoate => 5-Aminolevulinate. Reaction R02272 (AC20117_00490), as in step 3 of module M00121.
(3) 5-Aminolevulinate => Porphobilinogen. Reaction R00036 (AC20117_00495), as in step 4 of module M00121.
(4) Porphobilinogen => Hydroxymethylbilane. Reaction R00084 (AC20117_00505), as in step 5 of module M00121.
(5) Hydroxymethylbilane => Uroporphyrinogen III. Reaction R03165 (AC20117_00500, AC20117_15915), as in step 6 of module M00121.
(6) Uroporphyrinogen III => Coproporphyrinogen III. Reaction R03197 (AC20117_00525), as in step 7 of module M00121.
(7) Coproporphyrinogen III => Coproporphyrin III. Coproporphyrinogen III + 3 Oxygen <=> Coproporphyrin III + 3 Hydrogen peroxide (R04178, EC 1.3.3.15). Catalysed by protoporphyrinogen/coproporphyrinogen III oxidase: AC20117_00520.
(8) Coproporphyrin III => Fe-coproporphyrin III. Fe-coproporphyrin III + 2 H+ <=> Coproporphyrin III + Fe2+ (R11329, EC 4.99.1.9). Catalysed by protoporphyrin/coproporphyrin ferrochelatase: AC20117_00510.
(9) Fe-coproporphyrin III => Heme. Reaction R11522. No gene is listed for this step.

Menaquinone biosynthesis, chorismate (+ polyprenyl-PP) => menaquinol (module M00116, partly present):
(1) Chorismate <=> Isochorismate (R01717, EC 5.4.4.2). Catalysed by menaquinone-specific isochorismate synthase: AC20117_02250.
(2) Isochorismate => 2-Succinyl-5-enolpyruvyl-6-hydroxy-3-cyclohexene-1-carboxylate. Isochorismate + 2-Oxoglutarate <=> 2-Succinyl-5-enolpyruvyl-6-hydroxy-3-cyclohexene-1-carboxylate + CO2 (R08165, EC 2.2.1.9). Catalysed by 2-succinyl-5-enolpyruvyl-6-hydroxy-3-cyclohexene-1-carboxylate synthase: AC20117_02275.
(3) 2-Succinyl-5-enolpyruvyl-6-hydroxy-3-cyclohexene-1-carboxylate => (1R,6R)-6-Hydroxy-2-succinylcyclohexa-2,4-diene-1-carboxylate. Reaction R08166. No gene is listed for this step.
(4) (1R,6R)-6-Hydroxy-2-succinylcyclohexa-2,4-diene-1-carboxylate => 2-Succinylbenzoate. 2-Succinylbenzoate + H2O <=> (1R,6R)-6-Hydroxy-2-succinylcyclohexa-2,4-diene-1-carboxylate (R04031, EC 4.2.1.113). Catalysed by o-succinylbenzoate synthase: AC20117_02285.
(5) 2-Succinylbenzoate => 2-Succinylbenzoyl-CoA. ATP + 2-Succinylbenzoate + CoA <=> AMP + Diphosphate + 2-Succinylbenzoyl-CoA (R04030, EC 6.2.1.26). Catalysed by o-succinylbenzoate---CoA ligase: AC20117_02455.
(6) 2-Succinylbenzoyl-CoA => 1,4-Dihydroxy-2-naphthoyl-CoA. 2-Succinylbenzoyl-CoA <=> 1,4-Dihydroxy-2-naphthoyl-CoA + H2O (R07263, EC 4.1.3.36). Catalysed by naphthoate synthase: AC20117_02450.
(7) 1,4-Dihydroxy-2-naphthoyl-CoA => 1,4-Dihydroxy-2-naphthoate. Reaction R07262. No gene is listed for this step.
(8) 1,4-Dihydroxy-2-naphthoate + all-trans-Polyprenyl diphosphate => Demethylmenaquinol. all-trans-Polyprenyl diphosphate + 1,4-Dihydroxy-2-naphthoate <=> Demethylmenaquinol + Diphosphate + CO2 (R10757, EC 2.5.1.74). Catalysed by 1,4-dihydroxy-2-naphthoate polyprenyltransferase: AC20117_02460.
(9) Demethylmenaquinol => Menaquinol. Demethylmenaquinol + S-Adenosyl-L-methionine <=> Menaquinol + S-Adenosyl-L-homocysteine (R09736, EC 2.1.1.163). Catalysed by demethylmenaquinone methyltransferase / 2-methoxy-6-polyprenyl-1,4-benzoquinol methylase: AC20117_02245.

De novo pyrimidine biosynthesis, glutamine (+ PRPP) => UMP (module M00051, partly present):
(1) L-Glutamine => Carbamoyl phosphate. 2 ATP + L-Glutamine + HCO3- + H2O <=> 2 ADP + Orthophosphate + L-Glutamate + Carbamoyl phosphate (R00575, EC 6.3.5.5). Catalysed by carbamoyl-phosphate synthase large subunit: AC20117_19105; carbamoyl-phosphate synthase small subunit: AC20117_19110.
(2) Carbamoyl phosphate => N-Carbamoyl-L-aspartate. Carbamoyl phosphate + L-Aspartate <=> Orthophosphate + N-Carbamoyl-L-aspartate (R01397, EC 2.1.3.2). Catalysed by aspartate carbamoyltransferase catalytic subunit: AC20117_19125.
(3) N-Carbamoyl-L-aspartate => (S)-Dihydroorotate. (S)-Dihydroorotate + H2O <=> N-Carbamoyl-L-aspartate (R01993, EC 3.5.2.3). Catalysed by dihydroorotase: AC20117_19120.
(4) (S)-Dihydroorotate => Orotate. (S)-Dihydroorotate + Quinone <=> Orotate + Hydroquinone (R01868, EC 1.3.5.2). Catalysed by dihydroorotate dehydrogenase: AC20117_18920.
(5) Orotate + 5-Phospho-alpha-D-ribose 1-diphosphate => Orotidine 5'-phosphate. Orotidine 5'-phosphate + Diphosphate <=> Orotate + 5-Phospho-alpha-D-ribose 1-diphosphate (R01870, EC 2.4.2.10). Catalysed by orotate phosphoribosyltransferase: AC20117_08270.
(6) Orotidine 5'-phosphate => UMP. Orotidine 5'-phosphate <=> UMP + CO2 (R00965, EC 4.1.1.23). Catalysed by orotidine-5'-phosphate decarboxylase: AC20117_19100.

Thiamine biosynthesis, prokaryotes, AIR (+ DXP/glycine) => TMP/TPP (module M00895, partly present):
(1) Sulfur-carrier protein => Adenylyl-[sulfur-carrier protein]. Reaction R07459. No gene is listed for this step.
(2) Adenylyl-[sulfur-carrier protein] => Thiocarboxy-[sulfur-carrier protein]. Reaction R07461. No gene is listed for this step.
(3) New starting compound: Glycine => Iminoglycine. Glycine + Oxygen <=> Iminoglycine + Hydrogen peroxide (R07463, EC 1.4.3.19). Catalysed by glycine oxidase: AC20117_00570.
(4) 1-Deoxy-D-xylulose 5-phosphate + Iminoglycine + Thiocarboxy-[sulfur-carrier protein] => 2-[(2R,5Z)-2-Carboxy-4-methylthiazol-5(2H)-ylidene]ethyl phosphate. 1-Deoxy-D-xylulose 5-phosphate + Iminoglycine + Thiocarboxy-[sulfur-carrier protein] <=> 2-[(2R,5Z)-2-Carboxy-4-methylthiazol-5(2H)-ylidene]ethyl phosphate + Sulfur-carrier protein + 2 H2O (R10247, EC 2.8.1.10). Catalysed by thiazole synthase: AC20117_00560.
(5) 2-[(2R,5Z)-2-Carboxy-4-methylthiazol-5(2H)-ylidene]ethyl phosphate => 2-(2-Carboxy-4-methylthiazol-5-yl)ethyl phosphate. Reaction R09977. No gene is listed for this step.
(6) New starting compound: Aminoimidazole ribotide => 4-Amino-2-methyl-5-(phosphooxymethyl)pyrimidine. Aminoimidazole ribotide + S-Adenosyl-L-methionine <=> 4-Amino-2-methyl-5-(phosphooxymethyl)pyrimidine + 5'-Deoxyadenosine + L-Methionine + Formate + CO (R03472, EC 4.1.99.17). Catalysed by phosphomethylpyrimidine synthase: AC20117_22275.
(7) 4-Amino-2-methyl-5-(phosphooxymethyl)pyrimidine => 4-Amino-5-hydroxymethyl-2-methylpyrimidine diphosphate. ATP + 4-Amino-2-methyl-5-(phosphooxymethyl)pyrimidine <=> ADP + 4-Amino-5-hydroxymethyl-2-methylpyrimidine diphosphate (R04509, EC 2.7.4.7). Catalysed by hydroxymethylpyrimidine/phosphomethylpyrimidine kinase: AC20117_19560.
(8) 4-Amino-5-hydroxymethyl-2-methylpyrimidine diphosphate + 2-(2-Carboxy-4-methylthiazol-5-yl)ethyl phosphate => Thiamin monophosphate. 4-Amino-5-hydroxymethyl-2-methylpyrimidine diphosphate + 2-(2-Carboxy-4-methylthiazol-5-yl)ethyl phosphate <=> Thiamin monophosphate + Diphosphate + CO2 (R10712, EC 2.5.1.3). Catalysed by thiamine-phosphate pyrophosphorylase: AC20117_00575.
(9) Thiamin monophosphate => Thiamin diphosphate. ATP + Thiamin monophosphate <=> ADP + Thiamin diphosphate (R00617, EC 2.7.4.16). Catalysed by thiamine-monophosphate kinase: AC20117_20285.

NAD biosynthesis, tryptophan => quinolinate => NAD (module M00912, partly present):
(1) L-Tryptophan => L-Formylkynurenine. L-Tryptophan + Oxygen <=> L-Formylkynurenine (R00678, EC 1.13.11.11). Catalysed by tryptophan 2,3-dioxygenase: AC20117_03010.
(2) L-Formylkynurenine => L-Kynurenine. Reaction R01959. No gene is listed for this step.
(3) L-Kynurenine => 3-Hydroxy-L-kynurenine. Reaction R01960. No gene is listed for this step.
(4) 3-Hydroxy-L-kynurenine => 3-Hydroxyanthranilate. 3-Hydroxy-L-kynurenine + H2O <=> 3-Hydroxyanthranilate + L-Alanine (R02668, EC 3.7.1.3). Catalysed by kynureninase: AC20117_18475.
(5) 3-Hydroxyanthranilate => 2-Amino-3-carboxymuconate semialdehyde. Reaction R02665. No gene is listed for this step.
(6) 2-Amino-3-carboxymuconate semialdehyde => Quinolinate. Quinolinate + H2O <=> 2-Amino-3-carboxymuconate semialdehyde (R04293). Non-enzymatic.
(7) Quinolinate => Nicotinate D-ribonucleotide. Reaction R03348 (AC20117_21360), as in step 3 of module M00115.
(8) Nicotinate D-ribonucleotide => Deamino-NAD+. Reaction R03005 (AC20117_19525), as in step 4 of module M00115.
(9) Deamino-NAD+ => NAD+. Reaction R00189 (AC20117_08225), as in step 5 of module M00115.

Molybdenum cofactor biosynthesis, GTP => molybdenum cofactor (module M00880, partly present):
(1) GTP => (8S)-3',8-Cyclo-7,8-dihydroguanosine 5'-triphosphate. GTP + S-Adenosyl-L-methionine + Reduced acceptor <=> (8S)-3',8-Cyclo-7,8-dihydroguanosine 5'-triphosphate + 5'-Deoxyadenosine + L-Methionine + Acceptor (R09394, EC 4.1.99.22). Catalysed by GTP 3',8-cyclase: AC20117_16685, AC20117_22920.
(2) (8S)-3',8-Cyclo-7,8-dihydroguanosine 5'-triphosphate => Precursor Z. (8S)-3',8-Cyclo-7,8-dihydroguanosine 5'-triphosphate + H2O <=> Precursor Z + Diphosphate (R11372, EC 4.6.1.17). Catalysed by cyclic pyranopterin monophosphate synthase: AC20117_16720.
(3) Precursor Z => Molybdopterin. Precursor Z + 2 Thiocarboxy-[sulfur-carrier protein] <=> Molybdopterin + 2 Sulfur-carrier protein (R09395, EC 2.8.1.12). Catalysed by molybdopterin synthase catalytic subunit: AC20117_16730, AC20117_22915.
(4) Molybdopterin => Adenylated molybdopterin. Reaction R09726. No gene is listed for this step.
(5) Adenylated molybdopterin => Molybdoenzyme molybdenum cofactor. Adenylated molybdopterin + Molybdate <=> Molybdoenzyme molybdenum cofactor + AMP + H2O (R09735, EC 2.10.1.1). Catalysed by molybdopterin molybdotransferase: AC20117_10830, AC20117_16715.

Further reactions:
Uroporphyrinogen III => Precorrin 2. 2 S-Adenosyl-L-methionine + Uroporphyrinogen III <=> 2 S-Adenosyl-L-homocysteine + Precorrin 2 (R03194, EC 2.1.1.107). Catalysed by uroporphyrin-III C-methyltransferase: AC20117_15920.
Hydrogenobyrinate a,c diamide => Cob(II)yrinate a,c diamide. Hydrogenobyrinate a,c diamide + Cobalt ion + ATP + H2O <=> Cob(II)yrinate a,c diamide + Orthophosphate + ADP + H+ (R05227, EC 6.6.1.2). Catalysed by cobaltochelatase CobS: AC20117_08760; cobaltochelatase CobT: AC20117_08755.
Malonyl-[acp] methyl ester => 3-Ketoglutaryl-[acp] methyl ester. Malonyl-[acp] methyl ester + Malonyl-[acyl-carrier protein] <=> 3-Ketoglutaryl-[acp] methyl ester + CO2 + Acyl-carrier protein (R10115, EC 2.3.1.179). Catalysed by 3-oxoacyl-[acyl-carrier-protein] synthase II: AC20117_20000.
3-Ketoglutaryl-[acp] methyl ester => 3-Hydroxyglutaryl-[acp] methyl ester. 3-Ketoglutaryl-[acp] methyl ester + NADPH + H+ <=> 3-Hydroxyglutaryl-[acp] methyl ester + NADP+ (R10116, EC 1.1.1.100). Catalysed by 3-oxoacyl-[acyl-carrier protein] reductase: AC20117_12250, AC20117_12935, AC20117_18355, AC20117_18465.
Glutaryl-[acp] methyl ester => 3-Ketopimeloyl-[acp] methyl ester. Glutaryl-[acp] methyl ester + Malonyl-[acyl-carrier protein] <=> 3-Ketopimeloyl-[acp] methyl ester + CO2 + Acyl-carrier protein (R10119, EC 2.3.1.179). Catalysed by 3-oxoacyl-[acyl-carrier-protein] synthase II: AC20117_20000.
3-Ketopimeloyl-[acp] methyl ester => 3-Hydroxypimeloyl-[acp] methyl ester. 3-Ketopimeloyl-[acp] methyl ester + NADPH + H+ <=> 3-Hydroxypimeloyl-[acp] methyl ester + NADP+ (R10120, EC 1.1.1.100). Catalysed by 3-oxoacyl-[acyl-carrier protein] reductase: AC20117_12250, AC20117_12935, AC20117_18355, AC20117_18465.
2-Polyprenyl-6-hydroxyphenol => 2-Polyprenyl-6-methoxyphenol. 2-Polyprenyl-6-hydroxyphenol + S-Adenosyl-L-methionine <=> 2-Polyprenyl-6-methoxyphenol + S-Adenosyl-L-homocysteine (R08769, EC 2.1.1.222). Catalysed by 2-polyprenyl-6-hydroxyphenyl methylase / 3-demethylubiquinone-9 3-methyltransferase: AC20117_04160.
2-Methoxy-6-all-trans-polyprenyl-1,4-benzoquinol => 5-Methoxy-2-methyl-3-(all-trans-polyprenyl)benzene-1,4-diol. S-Adenosyl-L-methionine + 2-Methoxy-6-all-trans-polyprenyl-1,4-benzoquinol <=> S-Adenosyl-L-homocysteine + 5-Methoxy-2-methyl-3-(all-trans-polyprenyl)benzene-1,4-diol (R09737, EC 2.1.1.201). Catalysed by demethylmenaquinone methyltransferase / 2-methoxy-6-polyprenyl-1,4-benzoquinol methylase: AC20117_02245.
3-Demethylubiquinol => Ubiquinol. S-Adenosyl-L-methionine + 3-Demethylubiquinol <=> S-Adenosyl-L-homocysteine + Ubiquinol (R12657, EC 2.1.1.64). Catalysed by 2-polyprenyl-6-hydroxyphenyl methylase / 3-demethylubiquinone-9 3-methyltransferase: AC20117_04160.
Cob(II)yrinate a,c diamide => Adenosyl cobyrinate a,c diamide. 2 ATP + 2 Cob(II)yrinate a,c diamide + [Reduced NADPH---hemoprotein reductase] <=> 2 Triphosphate + 2 Adenosyl cobyrinate a,c diamide + [Oxidized NADPH---hemoprotein reductase] (R12184, EC 2.5.1.17). Catalysed by cob(I)alamin adenosyltransferase: AC20117_04895.
D-Fructose 6-phosphate => D-Mannose 6-phosphate. D-Mannose 6-phosphate <=> D-Fructose 6-phosphate (R00772, EC 5.3.1.8). Catalysed by mannose-6-phosphate isomerase: AC20117_13985.
D-Glucose 1-phosphate => UDP-glucose. UTP + D-Glucose 1-phosphate <=> Diphosphate + UDP-glucose (R00289, EC 2.7.7.9). Catalysed by UTP--glucose-1-phosphate uridylyltransferase: AC20117_00920.
UDP-glucose => UDP-glucuronate. UDP-glucose + H2O + 2 NAD+ <=> UDP-glucuronate + 2 NADH + 2 H+ (R00286, EC 1.1.1.22). Catalysed by UDPglucose 6-dehydrogenase: AC20117_15815.
2-Oxo-3-hydroxy-4-phosphobutanoate <=> O-Phospho-4-hydroxy-L-threonine. O-Phospho-4-hydroxy-L-threonine + 2-Oxoglutarate <=> 2-Oxo-3-hydroxy-4-phosphobutanoate + L-Glutamate (R05085, EC 2.6.1.52). Catalysed by phosphoserine aminotransferase: AC20117_10790.
3-Aminopropanal => beta-Alanine. 3-Aminopropanal + NAD+ + H2O <=> beta-Alanine + NADH + H+ (R00904, EC 1.2.1.3). Catalysed by aldehyde dehydrogenase (NAD+): AC20117_09985.
8-Amino-7-(carboxyamino)nonanoate => Dethiobiotin. 8-Amino-7-(carboxyamino)nonanoate + ATP <=> Dethiobiotin + ADP + Orthophosphate (R12934, EC 6.3.3.3). Catalysed by dethiobiotin synthetase: AC20117_11590.
Dihydrolipoylprotein => Enzyme N6-(dihydrolipoyl)lysine. Dihydrolipoylprotein + Lipoyl-carrier protein E2 <=> Glycine cleavage system H + Enzyme N6-(dihydrolipoyl)lysine (R12432, EC 2.3.1.204). Catalysed by lipoyl-[GcvH]:protein N-lipoyltransferase: AC20117_19380.
D-Ribose 5-phosphate + D-Glyceraldehyde 3-phosphate + L-Glutamine => Pyridoxal phosphate. D-Ribose 5-phosphate + D-Glyceraldehyde 3-phosphate + L-Glutamine <=> Pyridoxal phosphate + L-Glutamate + 3 H2O + Orthophosphate (R10089, EC 4.3.3.6). Catalysed by pyridoxal 5'-phosphate synthase pdxS subunit: AC20117_19310; pyridoxal 5'-phosphate synthase pdxT subunit: AC20117_19280.
Chorismate => 4-Amino-4-deoxychorismate. Chorismate + L-Glutamine <=> 4-Amino-4-deoxychorismate + L-Glutamate (R01716, EC 2.6.1.85). Catalysed by para-aminobenzoate synthetase component II: AC20117_07445; para-aminobenzoate synthetase: AC20117_02905.
4-Amino-4-deoxychorismate => 4-Aminobenzoate. 4-Amino-4-deoxychorismate <=> 4-Aminobenzoate + Pyruvate (R05553, EC 4.1.3.38). Catalysed by 4-amino-4-deoxychorismate lyase: AC20117_02925.
Phylloquinone => Phylloquinol. Phylloquinone + NADH + H+ <=> Phylloquinol + NAD+ (R03816, EC 1.6.5.2). Catalysed by NAD(P)H dehydrogenase (quinone): AC20117_07660; NAD(P)H dehydrogenase (quinone): AC20117_05205, AC20117_16045.
Heme => Heme O. Heme + H2O + trans,trans-Farnesyl diphosphate <=> Heme O + Diphosphate (R07411, EC 2.5.1.141). Catalysed by heme o synthase: AC20117_18255.
GTP => 7,8-Dihydroneopterin 3'-triphosphate. GTP + H2O <=> 7,8-Dihydroneopterin 3'-triphosphate + Formate (R00424, EC 3.5.4.16). Catalysed by GTP cyclohydrolase IA: AC20117_07770.
4-Methyl-5-(2-phosphooxyethyl)thiazole + 4-Amino-5-hydroxymethyl-2-methylpyrimidine diphosphate => Thiamin monophosphate. 4-Amino-5-hydroxymethyl-2-methylpyrimidine diphosphate + 4-Methyl-5-(2-phosphooxyethyl)thiazole <=> Diphosphate + Thiamin monophosphate (R03223, EC 2.5.1.3). Catalysed by thiamine-phosphate pyrophosphorylase: AC20117_00575.
Menaquinone => Menaquinol. Menaquinone + H+ + NADH <=> Menaquinol + NAD+ (R02964, EC 1.6.5.2). Catalysed by NAD(P)H dehydrogenase (quinone): AC20117_07660; NAD(P)H dehydrogenase (quinone): AC20117_05205, AC20117_16045.
NAD+ => NADP+. ATP + NAD+ <=> ADP + NADP+ (R00104, EC 2.7.1.23). Catalysed by NAD+ kinase: AC20117_17050.
Dihydrofolate <=> Folate. Dihydrofolate + NAD+ <=> Folate + NADH + H+ (R02235, EC 1.5.1.3). Catalysed by dihydrofolate reductase: AC20117_01815.
Folate => Tetrahydrofolate. Tetrahydrofolate + 2 NAD+ <=> Folate + 2 NADH + 2 H+ (R00937, EC 1.5.1.3). Catalysed by dihydrofolate reductase: AC20117_01815.
Tetrahydrofolate <=> THF-L-glutamate. ATP + Tetrahydrofolate + L-Glutamate <=> ADP + Orthophosphate + THF-L-glutamate (R00942, EC 6.3.2.17). Catalysed by dihydrofolate synthase / folylpolyglutamate synthase: AC20117_19585.
Folate => Tetrahydrofolate. Tetrahydrofolate + 2 NADP+ <=> Folate + 2 NADPH + 2 H+ (R00940, EC 1.5.1.3). Catalysed by dihydrofolate reductase: AC20117_01815.
Dihydrofolate <=> Folate. Dihydrofolate + NADP+ <=> Folate + NADPH + H+ (R02236, EC 1.5.1.3). Catalysed by dihydrofolate reductase: AC20117_01815.
4-Amino-5-hydroxymethyl-2-methylpyrimidine => 4-Amino-2-methyl-5-(phosphooxymethyl)pyrimidine. ATP + 4-Amino-5-hydroxymethyl-2-methylpyrimidine <=> ADP + 4-Amino-2-methyl-5-(phosphooxymethyl)pyrimidine (R03471, EC 2.7.1.49). Catalysed by hydroxymethylpyrimidine/phosphomethylpyrimidine kinase: AC20117_19560.
Enzyme N6-(dihydrolipoyl)lysine <=> Enzyme N6-(lipoyl)lysine. Enzyme N6-(dihydrolipoyl)lysine + NAD+ <=> Enzyme N6-(lipoyl)lysine + NADH + H+ (R07618, EC 1.8.1.4). Catalysed by dihydrolipoyl dehydrogenase: AC20117_17485.
Pyridoxal <=> Pyridoxal phosphate. ATP + Pyridoxal <=> ADP + Pyridoxal phosphate (R00174, EC 2.7.1.35). Catalysed by pyridoxine kinase: AC20117_09835.
L-Methionine => S-Adenosyl-L-methionine. Orthophosphate + Diphosphate + S-Adenosyl-L-methionine <=> ATP + L-Methionine + H2O (R00177, EC 2.5.1.6). Catalysed by S-adenosylmethionine synthetase: AC20117_19075.
Nicotinamide => Nicotinate. Nicotinamide + H2O <=> Nicotinate + Ammonia (R01268, EC 3.5.1.19). Catalysed by nicotinamidase/pyrazinamidase: AC20117_21580.
Nicotinate => Nicotinate D-ribonucleotide. Nicotinate D-ribonucleotide + Diphosphate + ADP + Orthophosphate <=> Nicotinate + 5-Phospho-alpha-D-ribose 1-diphosphate + ATP + H2O + H+ (R01724, EC 6.3.4.21). Catalysed by nicotinate phosphoribosyltransferase: AC20117_21575.
Cob(I)alamin => Cobamide coenzyme. ATP + Cob(I)alamin <=> Triphosphate + Cobamide coenzyme (R01492, EC 2.5.1.17). Catalysed by cob(I)alamin adenosyltransferase: AC20117_04895.
Pyridoxine <=> Pyridoxine phosphate. ATP + Pyridoxine <=> ADP + Pyridoxine phosphate (R01909, EC 2.7.1.35). Catalysed by pyridoxine kinase: AC20117_09835.
L-Cysteine => [Enzyme]-S-sulfanylcysteine. [Enzyme]-cysteine + L-Cysteine <=> [Enzyme]-S-sulfanylcysteine + L-Alanine (R07460, EC 2.8.1.7). Catalysed by cysteine desulfurase: AC20117_00350, AC20117_21355.
Octanoic acid => [Lipoyl-carrier protein E2]-N6-octanoyl-L-lysine. ATP + Octanoic acid + Lipoyl-carrier protein E2 <=> [Lipoyl-carrier protein E2]-N6-octanoyl-L-lysine + AMP + Diphosphate (R12429, EC 6.3.1.20). Catalysed by lipoate---protein ligase: AC20117_18395.
7,8-Dihydrobiopterin => Tetrahydrobiopterin. Tetrahydrobiopterin + NADP+ <=> 7,8-Dihydrobiopterin + NADPH + H+ (R11765, EC 1.5.1.3). Catalysed by dihydrofolate reductase: AC20117_01815.
THF-polyglutamate <=> THF-polyglutamate. ATP + THF-polyglutamate(n) + L-Glutamate <=> ADP + Orthophosphate + THF-polyglutamate(n+1) (R04241, EC 6.3.2.17). Catalysed by dihydrofolate synthase / folylpolyglutamate synthase: AC20117_19585.

Modules complete in this genome:
Tetrahydrofolate biosynthesis, GTP => THF (M00126)
Adenine ribonucleotide biosynthesis, IMP => ADP,ATP (M00049)
Pyrimidine ribonucleotide biosynthesis, UMP => UDP/UTP,CDP/CTP (M00052)
C1-unit interconversion, prokaryotes (M00140)
NAD biosynthesis, aspartate => quinolinate => NAD (M00115)
Pantothenate biosynthesis, valine/L-aspartate => pantothenate (M00119)
Coenzyme A biosynthesis, pantothenate => CoA (M00120)
Biotin biosynthesis, pimeloyl-ACP/CoA => biotin (M00123)
Lipoic acid biosynthesis, plants and bacteria, octanoyl-ACP => dihydrolipoyl-E2/H (M00881)
Pyridoxal phosphate biosynthesis, R5P + glyceraldehyde-3P + glutamine => pyridoxal-P (M00916)
